One subsystem of Path2Models BMID000000140505, a genome-scale metabolic model of Escherichia coli (strain B / REL606): 1 reaction and 2 genes.
The model assigns no subsystems; reactions are grouped by the KEGG pathway of their KEGG reaction, so a group may be only a fragment of its pathway. Arrows are two-way because the pipeline did not curate directions.

- H2O + phenylacetaldehyde + NAD(+) <=> 2 H(+) + NADH(2-) + phenylacetate in the intracellular. Phenylacetaldehyde:NAD+ oxidoreductase (EC 1.2.1.39, 1.2.1.5), encoded by ECB_01357 or MetaCyc_GCQD_1557_MONOMER.

Subsystem: Styrene degradation